One subsystem of Path2Models BMID000000141162, a genome-scale metabolic model of Pseudomonas aeruginosa (strain PA7): 1 reaction and 5 genes.
The model assigns no subsystems; reactions are grouped by the KEGG pathway of their KEGG reaction, so a group may be only a fragment of its pathway. Arrows are two-way because the pipeline did not curate directions.

1. Acetyl-CoA:carbon-dioxide ligase (ADP-forming), EC 6.4.1.2
   H(+) + malonyl-CoA(5-) + ADP + phosphate <=> acetyl-CoA(4-) + ATP + bicarbonate  (intracellular)
   Genes: PSPA7_0597 or PSPA7_1500 or PSPA7_2021 or PSPA7_5567 or PSPA7_5568

Subsystem: Tetracycline biosynthesis